AGORA2 Streptococcus pneumoniae GA43264: Phenylalanine metabolism
Organism: Streptococcus pneumoniae GA43264
11 reactions and 12 genes.

- D-Erythrose 4-phosphate + H2O + Phosphoenolpyruvate -> 2-Dehydro-3-deoxy-D-arabino-heptonate 7-phosphate + phosphate in the cytosol. 3-deoxy-D-arabino-heptulosonate 7-phosphate synthetase (EC 4.1.2.15), encoded by unknown gene and (CN16_RS11555 or CN16_RS11550) and unknown gene.
- 2-Dehydro-3-deoxy-D-arabino-heptonate 7-phosphate -> 3-Dehydroquinate + phosphate in the cytosol. 3-dehydroquinate synthase (EC 4.2.3.4), encoded by CN16_RS10055.
- 3-Dehydroquinate -> 3-Dehydroshikimate + H2O in the cytosol. 3-dehydroquinate dehydratase, irreversible (EC 4.2.1.10), encoded by CN16_RS10065.
- 3-Dehydroshikimate + H+ + NADPH <-> NADP+ + Shikimate in the cytosol. shikimate dehydrogenase (EC 1.1.1.25), encoded by CN16_RS10060.
- ATP + Shikimate -> ADP + H+ + Shikimate 5-phosphate in the cytosol. shikimate kinase (EC 2.7.1.71), encoded by 760817.3.1388_1.peg.
- Phosphoenolpyruvate + Shikimate 5-phosphate <-> 5-O-(1-Carboxyvinyl)-3-phosphoshikimate + phosphate in the cytosol. 3-phosphoshikimate 1-carboxyvinyltransferase (EC 2.5.1.19), encoded by 760817.3.1389_6.peg.
- 5-O-(1-Carboxyvinyl)-3-phosphoshikimate -> chorismate + phosphate in the cytosol. chorismate synthase (EC 4.2.3.5), encoded by 760817.3.1392_9.peg.
- chorismate -> Prephenate in the cytosol. chorismate mutase (EC 5.4.99.5), encoded by 760817.3.1324_10.peg.
- L-Arogenate + Oxaloacetate <-> L-aspartate + Prephenate in the cytosol. L-arogenate:2-oxoglutarate aminotransferase (EC 2.6.1.57), encoded by 760817.3.1546_21.peg or 760817.3.28_18.peg.
- H+ + Prephenate -> CO2 + H2O + keto-phenylpyruvate in the cytosol. prephenate dehydratase (EC 4.2.1.51), encoded by 760817.3.1387_13.peg.
- 2-Oxoglutarate + L-phenylalanine <-> L-glutamate + keto-phenylpyruvate in the cytosol. Phenylalanine Transaminase (EC 2.6.1.1, 2.6.1.42, 2.6.1.5, 2.6.1.57, 2.6.1.58, 2.6.1.9), encoded by 760817.3.1546_21.peg or 760817.3.28_18.peg.